One subsystem of Coproplasma_stercorigallinarum_corn_gapFilled_adapted (ParkinsonLab/Chicken_microbiome), a genome-scale metabolic model of an organism or community that the file does not name: 33 reactions and 5 genes.

1. ATP:D-fructose-6-phosphate 1-phosphotransferase, EC 2.7.1.11
   ATP + D-fructose-6-phosphate -> H+ + ADP + D-fructose-1,6-bisphosphate  (cytosol)
   Genes: k141_1131_3232_2135 or k141_181_2084_1245

2. D-fructose-1,6-bisphosphate D-glyceraldehyde-3-phosphate-lyase (glycerone-phosphate-forming), EC 4.1.2.13, 4.1.2.7
   D-fructose-1,6-bisphosphate <-> Glyceraldehyde3-phosphate + Glycerone-phosphate  (cytosol)
   Genes: k141_1305_566_1429

3. Sedoheptulose 1,7-bisphosphate D-glyceraldehyde-3-phosphate-lyase, EC 4.1.2.13, 4.1.2.7
   Sedoheptulose 1,7-bisphosphate <-> D-Erythrose4-phosphate + Glycerone-phosphate  (cytosol)
   Genes: k141_1305_566_1429

4. D-Fructose 1-phosphate D-glyceraldehyde-3-phosphate-lyase, EC 4.1.2.13, 4.1.2.7
   D-fructose-1-phosphate <-> D-Glyceraldehyde + Glycerone-phosphate  (cytosol)
   Genes: k141_1305_566_1429

5. beta-D-fructose-1,6-bisphosphate D-glyceraldehyde-3-phosphate-lyase (glycerone-phosphate-forming), EC 4.1.2.13, 4.1.2.7
   1,6-di-O-phosphonato-beta-D-fructofuranose <-> Glyceraldehyde3-phosphate + Glycerone-phosphate  (cytosol)
   Genes: k141_1305_566_1429

6. D-Fructose 6-phosphate:D-glyceraldehyde-3-phosphate glycolaldehyde transferase, EC 2.2.1.1
   D-fructose-6-phosphate + Glyceraldehyde3-phosphate <-> D-Xylulose5-phosphate + D-Erythrose4-phosphate  (cytosol)
   Genes: k141_903_398_2062

7. D-Ribulose-5-phosphate 3-epimerase, EC 5.1.3.1
   D-Ribulose5-phosphate <-> D-Xylulose5-phosphate  (cytosol)
   Genes: k141_329_3_656

8. Sedoheptulose-7-phosphate:D-glyceraldehyde-3-phosphate glycolaldehyde transferase, EC 2.2.1.1
   Glyceraldehyde3-phosphate + Sedoheptulose7-phosphate <-> ribose-5-phosphate + D-Xylulose5-phosphate  (cytosol)
   Genes: k141_903_398_2062

9. D-ribose-5-phosphate aldose-ketose-isomerase, EC 5.3.1.6
   ribose-5-phosphate <-> D-Ribulose5-phosphate  (cytosol)

10. D-ribose-5-phosphate aldose-ketose-isomerase, EC 5.3.1.6
   alpha-D-Ribose 5-phosphate <-> D-Ribulose5-phosphate  (cytosol)

11. sedoheptulose-7-phosphate:D-glyceraldehyde-3-phosphate glycolaldehydetransferase, EC 2.2.1.1
   ribose-5-phosphate + Aminofructose 6-phosphate <-> Sedoheptulose7-phosphate + Iminoerythrose 4-phosphate  (cytosol)
   Genes: k141_903_398_2062

12. ATP:Sedoheptulose 7-phosphate 1-phosphotransferase, EC 2.7.1.11
   ATP + Sedoheptulose7-phosphate -> H+ + ADP + Sedoheptulose 1,7-bisphosphate  (cytosol)
   Genes: k141_1131_3232_2135 or k141_181_2084_1245

13. CTP:Sedoheptulose 7-phosphate 1-phosphotransferase, EC 2.7.1.11
   CTP + Sedoheptulose7-phosphate -> H+ + CDP + Sedoheptulose 1,7-bisphosphate  (cytosol)
   Genes: k141_1131_3232_2135 or k141_181_2084_1245

14. UTP:Sedoheptulose 7-phosphate 1-phosphotransferase, EC 2.7.1.11
   UTP + Sedoheptulose7-phosphate -> H+ + UDP + Sedoheptulose 1,7-bisphosphate  (cytosol)
   Genes: k141_1131_3232_2135 or k141_181_2084_1245

15. ITP:Sedoheptulose 7-phosphate 1-phosphotransferase, EC 2.7.1.11
   ITP + Sedoheptulose7-phosphate -> H+ + IDP + Sedoheptulose 1,7-bisphosphate  (cytosol)
   Genes: k141_1131_3232_2135 or k141_181_2084_1245

16. D-Sedoheptulose-7-phosphate:thiamin diphosphate glycolaldehydetransferase, EC 2.2.1.1
   TPP + Sedoheptulose7-phosphate <-> ribose-5-phosphate + 2-(1,2-Dihydroxyethyl)-TPP  (cytosol)
   Genes: k141_903_398_2062

17. D-xylulose-5-phosphate:thiamin diphosphate glycolaldehydetransferase, EC 2.2.1.1
   TPP + D-Xylulose5-phosphate <-> Glyceraldehyde3-phosphate + 2-(1,2-Dihydroxyethyl)-TPP  (cytosol)
   Genes: k141_903_398_2062

18. Sedoheptulose-7-phosphate:D-glyceraldehyde-3-phosphate glycolaldehyde transferase, EC 2.2.1.1
   Glyceraldehyde3-phosphate + Sedoheptulose7-phosphate <-> D-Xylulose5-phosphate + alpha-D-Ribose 5-phosphate  (cytosol)
   Genes: k141_903_398_2062

19. beta-D-Fructose 6-phosphate:D-glyceraldehyde-3-phosphate glycolaldehyde transferase, EC 2.2.1.1
   Glyceraldehyde3-phosphate + 6-O-phosphonato-beta-D-fructofuranose <-> D-Xylulose5-phosphate + D-Erythrose4-phosphate  (cytosol)
   Genes: k141_903_398_2062

20. sedoheptulose-7-phosphate:D-glyceraldehyde-3-phosphate glycolaldehydetransferase, EC 2.2.1.1
   Aminofructose 6-phosphate + alpha-D-Ribose 5-phosphate <-> Sedoheptulose7-phosphate + Iminoerythrose 4-phosphate  (cytosol)
   Genes: k141_903_398_2062

21. D-Sedoheptulose-7-phosphate:thiamin diphosphate glycolaldehydetransferase, EC 2.2.1.1
   TPP + Sedoheptulose7-phosphate <-> 2-(1,2-Dihydroxyethyl)-TPP + alpha-D-Ribose 5-phosphate  (cytosol)
   Genes: k141_903_398_2062

22. CTP:D-fructose-6-phosphate 1-phosphotransferase, EC 2.7.1.11
   CTP + D-fructose-6-phosphate -> H+ + CDP + D-fructose-1,6-bisphosphate  (cytosol)
   Genes: k141_1131_3232_2135 or k141_181_2084_1245

23. UTP:D-fructose-6-phosphate 1-phosphotransferase, EC 2.7.1.11
   UTP + D-fructose-6-phosphate -> H+ + UDP + D-fructose-1,6-bisphosphate  (cytosol)
   Genes: k141_1131_3232_2135 or k141_181_2084_1245

24. ITP:D-fructose-6-phosphate 1-phosphotransferase, EC 2.7.1.11
   ITP + D-fructose-6-phosphate -> H+ + IDP + D-fructose-1,6-bisphosphate  (cytosol)
   Genes: k141_1131_3232_2135 or k141_181_2084_1245

25. ATP:D-tagatose-6-phosphate 1-phosphotransferase, EC 2.7.1.11
   ATP + D-Tagatose 6-phosphate -> H+ + ADP + D-Tagatose 1,6-biphosphate  (cytosol)
   Genes: k141_1131_3232_2135 or k141_181_2084_1245

26. CTP:D-Tagatose 6-phosphate 1-phosphotransferase, EC 2.7.1.11
   CTP + D-Tagatose 6-phosphate -> H+ + CDP + D-Tagatose 1,6-biphosphate  (cytosol)
   Genes: k141_1131_3232_2135 or k141_181_2084_1245

27. UTP:D-Tagatose 6-phosphate 1-phosphotransferase, EC 2.7.1.11
   UTP + D-Tagatose 6-phosphate -> H+ + UDP + D-Tagatose 1,6-biphosphate  (cytosol)
   Genes: k141_1131_3232_2135 or k141_181_2084_1245

28. ITP:D-Tagatose 6-phosphate 1-phosphotransferase, EC 2.7.1.11
   ITP + D-Tagatose 6-phosphate -> H+ + IDP + D-Tagatose 1,6-biphosphate  (cytosol)
   Genes: k141_1131_3232_2135 or k141_181_2084_1245

29. CTP:D-fructose-6-phosphate 1-phosphotransferase, EC 2.7.1.11
   CTP + 6-O-phosphonato-beta-D-fructofuranose -> H+ + CDP + 1,6-di-O-phosphonato-beta-D-fructofuranose  (cytosol)
   Genes: k141_1131_3232_2135 or k141_181_2084_1245

30. UTP:D-fructose-6-phosphate 1-phosphotransferase, EC 2.7.1.11
   UTP + 6-O-phosphonato-beta-D-fructofuranose -> H+ + UDP + 1,6-di-O-phosphonato-beta-D-fructofuranose  (cytosol)
   Genes: k141_1131_3232_2135 or k141_181_2084_1245

31. ITP:D-fructose-6-phosphate 1-phosphotransferase, EC 2.7.1.11
   ITP + 6-O-phosphonato-beta-D-fructofuranose -> H+ + IDP + 1,6-di-O-phosphonato-beta-D-fructofuranose  (cytosol)
   Genes: k141_1131_3232_2135 or k141_181_2084_1245

32. ATP:D-fructose-6-phosphate 1-phosphotransferase, EC 2.7.1.11
   ATP + 6-O-phosphonato-beta-D-fructofuranose -> H+ + ADP + 1,6-di-O-phosphonato-beta-D-fructofuranose  (cytosol)
   Genes: k141_1131_3232_2135 or k141_181_2084_1245

33. Ribulose Phosphate 3 Epimerase, EC 5.1.3.1
   L-ribulose-5-phosphate <-> L-Xylulose 5-phosphate  (cytosol)
   Genes: k141_329_3_656

Genes: k141_1131_3232_2135, k141_181_2084_1245, k141_903_398_2062, k141_1305_566_1429, k141_329_3_656

Subsystem: formaldehyde assimilation II (assimilatory RuMP Cycle)